Organism: Mus musculus
Category: Metabolic
Propagated by homology from PW037579

Summary:
A triglyceride (TG, triacylglycerol, TAG, or triacylglyceride) is an ester derived from glycerol and three fatty acids. Triglycerides are the main constituents of body fat in humans and other animals, as well as vegetable fat. They are also present in the blood to enable the bidirectional transference of adipose fat and blood glucose from the liver, and are a major component of human skin oils (Wikipedia). De novo biosynthesis of triglycerides is also known as the phosphatidic acid pathway, and it is mainly associated with the liver and adipose tissue. All membrane-localized enzymes are coloured dark green in the image. First, dihydroxyacetone phosphate (or glycerone phosphate) from glycolysis is used by the cytosolic enzyme glycerol-3-phosphate dehydrogenase [NAD(+)] to synthesize sn-glycerol 3-phosphate. Second, the mitochondrial outer membrane enzyme glycerol-3-phosphate acyltransferase esterifies an acyl-group to the sn-1 position of sn-glycerol 3-phosphate to form 1-acyl-sn-glycerol 3-phosphate (lysophosphatidic acid or LPA). The next three steps are localized to the endoplasmic reticulum membrane. The enzyme 1-acyl-sn-glycerol-3-phosphate acyltransferase converts LPA into phosphatidic acid (1,2-diacyl-sn-glycerol 3-phosphate) by esterifying an acyl-group to the sn-2 position of the glycerol backbone. Next, magnesium-dependent phosphatidate phosphatase catalyzes the conversion of phosphatidic acid into diacylglycerol. Last, the enzyme diacylglycerol O-acyltransferase synthesizes triacylglycerol from diacylglycerol and a fatty acyl-CoA.

Proteins:
Diacylglycerol O-acyltransferase 1 (Dgat1, Q9Z2A7); Glycerol-3-phosphate acyltransferase 1, mitochondrial (Gpam, Q61586); Phosphatidate phosphatase LPIN1 (Lpin1, Q91ZP3); 1-acyl-sn-glycerol-3-phosphate acyltransferase beta (Agpat2, Q8K3K7); Glycerol-3-phosphate dehydrogenase [NAD(+)], cytoplasmic (Gpd1, P13707)

Metabolites:
Coenzyme A; DG(22:0/i-18:0/0:0); Dihydroxyacetone phosphate; Docosanoyl-CoA; Glycerol 3-phosphate; Hydrogen Ion; Isononadecanoyl-CoA; Isooctadecanoyl-CoA; LPA(22:0/0:0); NAD; NADH; PA(22:0/i-18:0); Phosphate; TG(22:0/i-18:0/i-19:0); Water

Reactions and transport:
1. NADH + Dihydroxyacetone phosphate + Hydrogen Ion => NAD + Glycerol 3-phosphate; enzyme: Glycerol-3-phosphate dehydrogenase [NAD(+)], cytoplasmic (Gpd1)
2. Docosanoyl-CoA + Glycerol 3-phosphate => Coenzyme A + LPA(22:0/0:0); enzyme: Glycerol-3-phosphate acyltransferase 1, mitochondrial (Gpam)
3. Transport: LPA(22:0/0:0) [Mitochondrial Outer Membrane] => LPA(22:0/0:0) [Endoplasmic Reticulum Membrane]
4. Isooctadecanoyl-CoA + LPA(22:0/0:0) => Coenzyme A + PA(22:0/i-18:0); enzyme: 1-acyl-sn-glycerol-3-phosphate acyltransferase beta (Agpat2)
5. PA(22:0/i-18:0) + Water => DG(22:0/i-18:0/0:0) + Phosphate; enzyme: Phosphatidate phosphatase LPIN1 (Lpin1)
6. Isononadecanoyl-CoA + DG(22:0/i-18:0/0:0) => Coenzyme A + TG(22:0/i-18:0/i-19:0); enzyme: Diacylglycerol O-acyltransferase 1 (Dgat1)

Linked pathways:
Glycolysis via Dihydroxyacetone phosphate

References:
PMID 8944226

Pathway: De Novo Triacylglycerol Biosynthesis TG(22:0/i-18:0/i-19:0) (SMP0102734, PW103774)